Path2Models BMID000000142740: Primary bile acid biosynthesis
Organism: Bacillus thuringiensis serovar thuringiensis str. IS5056
2 reactions and 1 gene.
The model assigns no subsystems; reactions are grouped by the KEGG pathway of their KEGG reaction, so a group may be only a fragment of its pathway. Arrows are two-way because the pipeline did not curate directions.

1. Glycocholate amidohydrolase (MNXR5927_i), EC 3.5.1.24
   glycocholate + H2O ⇌ glycine + cholate  (intracellular)
   Genes: H175_ch0967

2. Taurocholate amidohydrolase (MNXR35763_i), EC 3.5.1.24
   H2O + Taurocholate ⇌ taurine + cholate  (intracellular)
   Genes: H175_ch0967